Pathway: beta-Lactam resistance - Clostridium botulinum BKT015925
KEGG pathway cbn01501
Organism: Clostridium botulinum BKT015925 (Prokaryotes > Bacteria > Clostridia > Clostridium)
Projected from a reference pathway through KEGG orthologs, so not all of it need apply to this organism.
Class: Human Diseases > Drug resistance: antimicrobial

## Interactions and regulation (reference wiring, genes placed by orthology)
* Key: -> activation, -| inhibition, => induced expression, =| repressed expression, --- binding, -+- dissociation, ..> indirect effect, -/- lost interaction, ... state change.
* beta-Lactam antibiotics -| ponA; CbC4_0877 [mrdA]; the complex of CbC4_0727 [acrB] + CbC4_0726 [acrA]/CbC4_0730 [acrA]
* beta-Lactam antibiotics -> CbC4_0925 [oppA] group (CbC4_0925 [oppA], CbC4_2178 [oppA], CbC4_0926 [oppB], CbC4_0927 [oppC], CbC4_0928 [oppD], CbC4_0929 [oppF]) (indirect effect)
* beta-Lactam antibiotics -> CbC4_0291 [blaR1]/CbC4_1337 [blaR1]
* CbC4_0291 [blaR1]/CbC4_1337 [blaR1] -| CbC4_0290 [blaI]/CbC4_1338 [blaI]

## Genes
* CbC4_0925: ABC-type dipeptide/oligopeptide/nickel transport systems, periplasmic components [K15580]
* CbC4_2178: probable peptide ABC-type transporter, periplasmic binding component, putative [K15580]
* CbC4_0926: oligopeptide ABC transporter, permease protein [K15581]
* CbC4_0927: oligopeptide/dipeptide ABC transporter, permease protein [K15582]
* CbC4_0928: oligopeptide/dipeptide ABC transporter, ATPase subunit [K15583]
* CbC4_0929: oligopeptide/dipeptide ABC transporter, ATPase subunit [K10823]
* CbC4_0291: conserved hypothetical protein [K02172]
* CbC4_1337: putative membrane-associated metalloprotease [K02172]
* CbC4_0290: transcriptional repressor, CopY family [K02171]
* CbC4_1338: transcriptional regulator [K02171]
* CbC4_0726: HlyD family secretion protein, putative [K03585]
* CbC4_0730: efflux transporter, RND family [K03585]
* CbC4_0727: RND efflux transporter, putative [K18138]
* ponA (CbC4_1027): Penicillin-binding protein 1A/1B [K05366; EC 2.4.99.28, 3.4.16.4]
* CbC4_0877: penicillin-binding protein 2 [K05515; EC 3.4.16.4]
